LPlantarum (Anna-cell/mimeco): putrescine degradation III
Organism: an organism or community that the file does not name
41 reactions and 4 genes.

reaction | equation | compartment | EC | gene rule | PMID
rxn00196_c0: 2,5-dioxopentanoate:NADP+ 5-oxidoreductase | H2O + NADP + 2,5-Dioxopentanoate <-> 2 H+ + NADPH + 2-Oxoglutarate | cytosol | 1.2.1.3, 1.1.1.70 | WP_003642338.1 or WP_022638376.1 | -
rxn00506_c0: Acetaldehyde:NAD+ oxidoreductase | H2O + NAD + Acetaldehyde -> 2 H+ + NADH + Acetate | cytosol | 1.2.1.3, 1.1.1.70 | WP_003642338.1 or WP_022638376.1 | -
rxn00653_c0: 3-aminopropanal:NAD+ oxidoreductase | 2 H+ + NADH + beta-Alanine <-> H2O + NAD + 3-Aminopropanal | cytosol | 1.2.1.3, 1.1.1.70 | WP_003642338.1 or WP_022638376.1 | -
rxn01286_c0: D-Glyceraldehyde:NAD+ oxidoreductase | H2O + NAD + D-Glyceraldehyde -> 2 H+ + NADH + Glycerate | cytosol | 1.2.1.3, 1.1.1.70 | WP_022638376.1 | -
rxn01459_c0: 4-Aminobutyraldehyde:NAD+ oxidoreductase | H2O + NADP + 4-Aminobutanal -> 2 H+ + NADPH + GABA | cytosol | 1.2.1.3, 1.1.1.70 | WP_022638376.1 | -
rxn01564_c0: Tryptamine:oxygen oxidoreductase(deaminating)(flavin-containing) | H2O + O2 + Tryptamine -> H2O2 + NH3 + Indoleacetaldehyde | cytosol | 1.4.3.4, 1.4.3.9 | WP_013355372.1 or WP_022638558.1 | -
rxn01937_c0: Indole-3-acetaldehyde:NAD+ oxidoreductase | H2O + NAD + Indoleacetaldehyde <-> 2 H+ + NADH + Indoleacetate | cytosol | 1.2.1.3, 1.1.1.70 | WP_022638376.1 | -
rxn01715_c0: Tyramine:oxygen oxidoreductase(deaminating)(flavin-containing) | H2O + O2 + Tyramine -> H2O2 + NH3 + 4-Hydroxyphenylacetaldehyde | cytosol | 1.4.3.4, 1.4.3.9 | WP_013355372.1 or WP_022638558.1 | -
rxn01833_c0: Aminoacetone:oxygen oxidoreductase(deaminating)(flavin-containing) | H2O + O2 + Aminoacetone -> H2O2 + NH3 + 2-Oxopropanal | cytosol | 1.4.3.4, 1.4.3.9 | WP_013355372.1 or WP_022638558.1 | -
rxn01836_c0: 4-[(1R)-2-Amino-1-hydroxyethyl]-1,2-benzenediol:oxygen oxidoreductase(deaminating)(flavin-containing) | H2O + O2 + Arterenol -> H2O2 + NH3 + 3,4-Dihydroxymandelaldehyde | cytosol | 1.4.3.4, 1.4.3.9 | WP_013355372.1 or WP_022638558.1 | -
rxn03335_c0: 3,4-Dihydroxymandelaldehyde:NAD+ oxidoreductase | H2O + NAD + 3,4-Dihydroxymandelaldehyde <-> 2 H+ + NADH + Dihydroxymandelic acid | cytosol | 1.2.1.3, 1.1.1.70 | WP_003642338.1 or WP_022638376.1 | -
rxn01851_c0: 4-aminobutanal:NAD+ 1-oxidoreductase | H2O + NAD + 4-Aminobutanal -> 2 H+ + NADH + GABA | cytosol | 1.2.1.3, 1.1.1.70 | WP_003642338.1 or WP_022638376.1 | -
rxn01903_c0: Phenethylamine:oxygen oxidoreductase (deaminating) | H2O + O2 + Phenethylamine -> H2O2 + NH3 + alpha-Tolualdehyde | cytosol | 1.4.3.4, 1.4.3.9 | WP_013355372.1 or WP_022638558.1 | -
rxn02081_c0: 5-Hydroxytryptamine:oxygen oxidoreductase(deaminating)(flavin-containing) | H2O + O2 + Serotonin -> H2O2 + NH3 + 5-Hydroxyindoleacetaldehyde | cytosol | 1.4.3.4, 1.4.3.9 | WP_013355372.1 or WP_022638558.1 | -
rxn03354_c0: 5-Hydroxyindoleacetaldehyde:NAD+ oxidoreductase | H2O + NAD + 5-Hydroxyindoleacetaldehyde <-> 2 H+ + NADH + 5-Hydroxyindoleacetate | cytosol | 1.2.1.3, 1.1.1.70 | WP_022638376.1 | -
rxn02087_c0: 4-[(1R)-1-Hydroxy-2-(methylamino)ethyl]-1,2-benzenediol:oxygen oxidoreductase(deaminating)(flavin-containing) | H2O + O2 + L-Adrenaline -> H2O2 + Methanamine + 3,4-Dihydroxymandelaldehyde | cytosol | 1.4.3.4, 1.4.3.9 | WP_013355372.1 or WP_022638558.1 | -
rxn02106_c0: 2-Propyn-1-al:NAD+ oxidoreductase | H2O + NAD + 2-Propyn-1-al <-> 2 H+ + NADH + Propynoate | cytosol | 1.2.1.3, 1.1.1.70 | WP_022638376.1 | -
rxn02122_c0: D-Glucuronolactone:NAD+ oxidoreductase | 2 H2O + NAD + Glucurone -> 3 H+ + NADH + D-Glucarate | cytosol | 1.2.1.3, 1.1.1.70 | WP_022638376.1 | -
rxn02350_c0: 4-Trimethylammoniobutanal:NAD+ 1-oxidoreductase | H2O + NAD + 4-Trimethylammoniobutanal <-> 2 H+ + NADH + gamma-butyrobetaine | cytosol | 1.2.1.3, 1.1.1.70 | WP_003642338.1 or WP_022638376.1 | -
rxn02729_c0: (S)-Methylmalonate semialdehyde:NAD+ oxidoreductase | H2O + NAD + 3-Oxo-2-methylpropanoate <-> 2 H+ + NADH + Methylmalonate | cytosol | 1.2.1.3, 1.1.1.70 | WP_022638376.1 | -
rxn02826_c0: N-Acetylputrescine:oxygen oxidoreductase(deaminating)(flavin-containing) | H2O + O2 + N-Acetylputrescine -> H2O2 + NH3 + N4-Acetylaminobutanal | cytosol | 1.4.3.4, 1.4.3.9 | WP_013355372.1 or WP_022638558.1 | -
rxn03423_c0: N4-Acetylaminobutanal:NAD+ oxidoreductase | H2O + NAD + N4-Acetylaminobutanal <-> 2 H+ + NADH + 4-Acetamidobutanoate | cytosol | 1.2.1.3, 1.1.1.70 | WP_022638376.1 | -
rxn02853_c0: Imidazole acetaldehyde:NAD+ oxidoreductase | H2O + NAD + Imidazole acetaldehyde <-> 2 H+ + NADH + 4-Imidazoleacetate | cytosol | 1.2.1.3, 1.1.1.70 | WP_022638376.1 | -
rxn02993_c0: 4-(2-Aminoethyl)-1,2-benzenediol:oxygen oxidoreductase(deaminating)(flavin-containing) | H2O + O2 + Dopamine -> H2O2 + NH3 + Protocatechuatealdehyde | cytosol | 1.4.3.4, 1.4.3.9 | WP_013355372.1 or WP_022638558.1 | -
rxn02364_c0: 3,4-Dihydroxyphenylacetaldehyde:NAD+ oxidoreductase | H2O + NAD + Protocatechuatealdehyde <-> 2 H+ + NADH + Homoprotocatechuate | cytosol | 1.2.1.3, 1.1.1.70 | WP_022638376.1 | -
rxn03106_c0: 3alpha,7alpha-Dihydroxy-5beta-cholestan-26-al:NAD+ oxidoreductase | H2O + NAD + 3alpha,7alpha-Dihydroxy-5beta-cholestan-26-al <-> 2 H+ + NADH + 3alpha,7alpha-Dihydroxy-5beta-cholestanate | cytosol | 1.2.1.3, 1.1.1.70 | WP_022638376.1 | -
rxn03195_c0: N-Methylhistamine:oxygen oxidoreductase (deaminating) (copper-containing) | H2O + O2 + 3-Methylhistamine -> H2O2 + NH3 + Methylimidazoleacetaldehyde | cytosol | 1.4.3.4, 1.4.3.9 | WP_013355372.1 or WP_022638558.1 | -
rxn03342_c0: 3-Methoxytyramine:oxygen oxidoreductase (deaminating) (copper-containing) | H2O + O2 + 3-Methoxytyramine -> H2O2 + NH3 + 3-Methoxy-4-hydroxyphenylacetaldehyde | cytosol | 1.4.3.4, 1.4.3.9 | WP_013355372.1 or WP_022638558.1 | -
rxn03345_c0: L-Normetanephrine:oxygen oxidoreductase (deaminating) (copper-containing) | H2O + O2 + L-Normetanephrine -> H2O2 + NH3 + 3-Methoxy-4-hydroxyphenylglycolaldehyde | cytosol | 1.4.3.4, 1.4.3.9 | WP_013355372.1 or WP_022638558.1 | -
rxn03343_c0: 3-Methoxy-4-hydroxyphenylglycolaldehyde:NAD+ oxidoreductase | H2O + NAD + 3-Methoxy-4-hydroxyphenylglycolaldehyde <-> 2 H+ + NADH + Vanillylmandelic acid | cytosol | 1.2.1.3, 1.1.1.70 | WP_003642338.1 or WP_022638376.1 | -
rxn03346_c0: L-Metanephrine:oxygen oxidoreductase (deaminating) (flavin-containing) | H2O + O2 + L-Metanephrine -> H2O2 + Methanamine + 3-Methoxy-4-hydroxyphenylglycolaldehyde | cytosol | 1.4.3.4, 1.4.3.9 | WP_013355372.1 or WP_022638558.1 | -
rxn03358_c0: 3-Hydroxykynurenamine:oxygen oxidoreductase(deaminating)(flavin-containing) | O2 + 3-Hydroxykynurenamine -> H2O2 + NH3 + Quinoline-4,8-diol | cytosol | 1.4.3.4, 1.4.3.9 | WP_013355372.1 or WP_022638558.1 | -
rxn03359_c0: 5-Hydroxykynurenamine:oxygen oxidoreductase(deaminating)(flavin-containing) | O2 + 5-Hydroxykynurenamine -> H2O2 + NH3 + Quinoline-4,6-diol | cytosol | 1.4.3.4, 1.4.3.9 | WP_013355372.1 or WP_022638558.1 | -
rxn03598_c0: Chloroacetaldehyde:NAD+ oxidoreductase | H2O + NAD + 2-Chloroethanal <-> 2 H+ + NADH + Chloroacetic acid | cytosol | 1.2.1.3, 1.1.1.70 | WP_022638376.1 | -
rxn04234_c0: Aldehyde:NAD+ oxidoreductase | H2O + NAD + Perillaldehyde <-> 2 H+ + NADH + Perillic acid | cytosol | 1.2.1.3, 1.1.1.70 | WP_022638376.1 | -
rxn09975_c0: 1-octanal dehydrogenase (NAD+) | H2O + NAD + octanal <-> 2 H+ + NADH + octanoate | cytosol | 1.2.1.3, 1.1.1.70 | WP_022638376.1 | -
rxn19124_c0: fatty aldehyde dehydrogenase | H2O + NAD + 1-Octanal <-> 2 H+ + NADH + octanoate | cytosol | 1.2.1.3, 1.1.1.70 | WP_022638376.1 | -
rxn11875_c0: didemethylcitalopram:oxygen oxidoreductase(deaminating)(flavin-containing) | H2O + O2 + Didemethylcitalopram -> H2O2 + NH3 + Citalopram aldehyde | cytosol | 1.4.3.4, 1.4.3.9 | WP_013355372.1 or WP_022638558.1 | -
rxn12038_c0: Citalopram:oxygen oxidoreductase(deaminating)(flavin-containing) | H2O + O2 + Citalopram -> H2O2 + Citalopram aldehyde + (CH3)2NH | cytosol | 1.4.3.4, 1.4.3.9 | WP_013355372.1 or WP_022638558.1 | -
rxn12039_c0: Demethylcitalopram:oxygen oxidoreductase(deaminating)(flavin-containing) | H2O + O2 + Demethylcitalopram -> H2O2 + Methanamine + Citalopram aldehyde | cytosol | 1.4.3.4, 1.4.3.9 | WP_013355372.1 or WP_022638558.1 | -
rxn33160_c0: 3-Butyn-1-al:NAD+ oxidoreductase | H2O + NAD + 3-Butyn-1-al <-> 2 H+ + NADH + 3-Butynoate | cytosol | 1.2.1.3, 1.1.1.70 | WP_022638376.1 | -